One subsystem of SRR9275233.asm1 (Gibbons-Lab/2021_microbiome_course_data), a genome-scale metabolic model of an organism or community that the file does not name: 16 reactions and 21 genes.
The model file names no subsystems; reactions are grouped by the subsystem or pathway that their identifiers have in BiGG, VMH, KEGG or MetaCyc, so a group may be only a fragment of its pathway.

1. Oxoglutarate dehydrogenase (dihydrolipoamide S-succinyltransferase), EC 2.3.1.61
   CoA + S Succinyldihydrolipoamide => Dihydrolipoamide + Succinyl-CoA  (cytosol)
   Genes: k141_252_3

2. Succinyl-CoA synthetase (ADP-forming), EC 6.2.1.5
   ATP + CoA + Succinate <=> ADP + Phosphate + Succinyl-CoA  (cytosol)
   Genes: k141_235_15 or (k141_49_131 and k141_49_132)

3. FRD, EC 1.3.5.1
   FADH2 + Fumarate => FAD + Succinate  (cytosol)
   Genes: k141_235_20

4. Fumarate reductase
   Fumarate + Menaquinol 8 => Menaquinone 8 + Succinate  (cytosol)
   Genes: k141_235_20

5. Fumarate reductase, EC 1.3.99.1
   2-Demethylmenaquinol 8 + Fumarate => 2-Demethylmenaquinone 8 + Succinate  (cytosol)
   Genes: k141_235_20

6. Fumarase, EC 4.2.1.2
   Fumarate + H2O <=> L-Malate  (cytosol)
   Genes: k141_206_110 or k141_85_9

7. Malate dehydrogenase, EC 1.1.1.299, 1.1.1.37
   L-Malate + NAD+ <=> H+ + NADH + Oxaloacetate  (cytosol)
   Genes: k141_213_67

8. Citrate synthase, EC 2.3.3.1, 2.3.3.16, 2.3.3.3
   Acetyl-CoA + H2O + Oxaloacetate => Citrate + CoA + H+  (cytosol)
   Genes: k141_161_21

9. Aconitate hydratase, EC 4.2.1.3
   Citrate <=> Isocitrate  (cytosol)
   Genes: k141_161_19 or (k141_174_3 and k141_174_4)

10. Aconitase (half-reaction B, Isocitrate hydro-lyase), EC 4.2.1.3
   Cis-Aconitate + H2O <=> Isocitrate  (cytosol)
   Genes: k141_161_19

11. Isocitrate dehydrogenase (NADP), EC 1.1.1.42
   Isocitrate + NADP+ <=> 2-Oxoglutarate + CO2 + NADPH  (cytosol)
   Genes: k141_161_20

12. 2-Oxogluterate dehydrogenase, EC 1.2.1.52, 1.2.4.2, 1.8.1.4, 2.3.1.61
   2-Oxoglutarate + CoA + NAD+ => CO2 + NADH + Succinyl-CoA  (cytosol)
   Genes: k141_149_46 or k141_235_18 or (k141_235_18 and k141_252_3) or (k141_235_18 and k141_252_5)

13. MNXR84838
   2-Oxoglutarate + CoA + 2 Oxidized ferredoxin => CO2 + 2 Reduced ferredoxin + H+ + Succinyl-CoA  (cytosol)
   Genes: k141_138_67 and k141_138_68

14. 2 oxoglutarate decarboxylase, EC 4.1.1.71
   2-Oxoglutarate + H+ => CO2 + Succinic semialdehyde  (cytosol)
   Genes: k141_174_35 or k141_73_26

15. Aconitase (half-reaction A, Citrate hydro-lyase), EC 4.2.1.3
   Citrate <=> Cis-Aconitate + H2O  (cytosol)
   Genes: k141_161_19

16. Succinate dehydrogenase, EC 1.3.5.1
   FADH2 + Fumarate => FAD + Succinate  (cytosol)
   Genes: k141_235_20 or k141_32_3

Genes: k141_161_19, k141_174_3, k141_174_4, k141_149_46, k141_235_18, k141_252_3, k141_252_5, k141_161_21, k141_235_20, k141_206_110, k141_85_9, k141_161_20, k141_138_67, k141_138_68, k141_213_67, k141_174_35, k141_73_26, k141_32_3, k141_235_15, k141_49_131, k141_49_132

Subsystem: Citric Acid Cycle